# Biosynthesis of secondary metabolites - Clinocottus analis (woolly sculpin) (part 2 of 3)
KEGG pathway cana01110
Organism: Clinocottus analis (woolly sculpin) (Eukaryotes > Animals > Fishes > other Teleostei)
Projected from a reference pathway through KEGG orthologs, so not all of it need apply to this organism.

## Further reactions
Links 1-Acylglycerol and Glycerol. 1-Acylglycerol + H2O <=> Glycerol + Fatty acid (R01351, EC 3.1.1.23). Catalysed by acylglycerol lipase: mgll (137801023); abhydrolase domain-containing protein 16A: abhd16a (137780957).
Links Glycerol and D-Glyceraldehyde. Glycerol + NAD+ <=> D-Glyceraldehyde + NADH + H+ (R01036, EC 1.1.1.21). Catalysed by aldehyde reductase: 137791878.
Links D-Glyceraldehyde and D-Glycerate. D-Glyceraldehyde + NAD+ + H2O <=> D-Glycerate + NADH + H+ (R01752, EC 1.2.1.3). Catalysed by aldehyde dehydrogenase (NAD+): 137781087, aldh16a1, 137790385, 137790646, aldh3a2b; aldehyde dehydrogenase family 9 member A1: aldh9a1b, aldh9a1a.1; aldehyde dehydrogenase family 7 member A1: aldh7a1.
Links Glycerol and Triacylglycerol. Glycerol + Fatty acid <=> Triacylglycerol (R01350, EC 3.1.1.34). Catalysed by lipoprotein lipase: lpl2a (137794504), lpla (137794513).
Links Triacylglycerol and 1,2-Diacyl-sn-glycerol. Triacylglycerol + H2O <=> 1,2-Diacyl-sn-glycerol + Fatty acid (R02250, EC 3.1.1.3). Catalysed by bile salt-stimulated lipase: 137783651, 137783700, 137783740, 137803314; patatin-like phospholipase domain-containing protein 3: pnpla3 (137791384); pancreatic lipase-related protein 1: 137780042; patatin-like phospholipase domain-containing protein 2: pnpla2 (137804028); hepatic triacylglycerol lipase: lipca (137782919); endothelial lipase: lipg (137805016).
1,2-Diacyl-sn-glycerol <=> Phosphatidate. Phosphatidate + H2O <=> 1,2-Diacyl-sn-glycerol + Orthophosphate (R02239, EC 3.1.3.4). Catalysed by phospholipid phosphatase: ppap2d (137787165), plpp3 (137795378), 137802549, 137805324; phosphatidate phosphatase LPIN: 137788644; diacylglycerol diphosphate phosphatase / phosphatidate phosphatase: plpp4 (137779869), 137780225, 137799406, plpp5 (137799435).
Phosphatidylserine <=> Phosphatidylethanolamine. Phosphatidylserine <=> Phosphatidylethanolamine + CO2 (R02055, EC 4.1.1.65). Catalysed by phosphatidylserine decarboxylase: pisd (137779335).
Phosphatidylethanolamine <=> Phosphatidate. Phosphatidylethanolamine + H2O <=> Ethanolamine + Phosphatidate (R02051, EC 3.1.4.4). Catalysed by phospholipase D1/2: pld1a (137787467), pld1b (137788632), pld2 (137802557).
Phosphatidate <=> CDP-diacylglycerol. CTP + Phosphatidate <=> Diphosphate + CDP-diacylglycerol (R01799, EC 2.7.7.41). Catalysed by phosphatidate cytidylyltransferase: cds1 (137804962), cds2 (137805448).
Phosphatidylcholine <=> Phosphatidate. Phosphatidylcholine + H2O <=> Phosphatidate + Choline (R01310, EC 3.1.4.4). Catalysed by phospholipase D1/2: pld1a, pld1b, pld2.
Phosphatidate <=> 1-Acyl-sn-glycerol 3-phosphate. Phosphatidate + CoA <=> 1-Acyl-sn-glycerol 3-phosphate + Acyl-CoA (R02241, EC 2.3.1.51). Catalysed by lysophosphatidate acyltransferase: agpat2 (137784299); lysocardiolipin and lysophospholipid acyltransferase: lclat1 (137788083); lysophospholipid acyltransferase 1/2: mboat1 (137781702), mboat2a (137787751), mboat2b (137801393); lysophosphatidic acid acyltransferase / lysophosphatidylinositol acyltransferase: agpat4 (137779722), agpat3 (137783015); lysophosphatidiate acyltransferase: agpat5 (137780265).
1,2-Diacyl-sn-glycerol <=> Phosphatidate. ATP + 1,2-Diacyl-sn-glycerol <=> ADP + Phosphatidate (R02240, EC 2.7.1.107). Catalysed by diacylglycerol kinase (ATP): dgkb (137781202), dgkg (137782662), 137782715, dgkh (137782938), 137790285, dgki (137791600), si:dkey-172j4.3 (137792116), dgke (137793024), 137794047, dgkab (137796220), dgkzb (137799714), dgkaa (137800294).
Links Triacylglycerol and 1,2-Diacyl-sn-glycerol. Triacylglycerol + CoA <=> 1,2-Diacyl-sn-glycerol + Acyl-CoA (R02251, EC 2.3.1.20). Catalysed by diacylglycerol O-acyltransferase 1: dgat1b (137781099), dgat1a (137785123); diacylglycerol O-acyltransferase 2: mogat3b (137802335), dgat2 (137802789).
Phosphatidylcholine <=> (9Z,12Z,15Z)-Octadecatrienoic acid. Phosphatidylcholine + H2O <=> 1-Acyl-sn-glycero-3-phosphocholine + (9Z,12Z,15Z)-Octadecatrienoic acid (R07859, EC 3.1.1.4). Catalysed by secretory phospholipase A2: pla2g1b (137778963), 137783983, 137784019, pla2g3 (137784074), pla2g10 (137787056), proca1 (137790743), pla2g12a (137793127), 137793166, 137794789, 137794790; phospholipase B1, membrane-associated: 137785672, si:dkey-177p2.18 (137785934), plb1 (137788013), 137802386; cytosolic phospholipase A2: 137779760, 137779762, 137779763, 137799059; calcium-independent phospholipase A2: pla2g6 (137802062); HRAS-like suppressor 3: 137787817, 137790122, plaat1l (137794263).
Phosphatidylcholine <=> (9Z,12Z,15Z)-Octadecatrienoic acid. Phosphatidylcholine + H2O <=> 2-Acyl-sn-glycero-3-phosphocholine + (9Z,12Z,15Z)-Octadecatrienoic acid (R07860, EC 3.1.1.32). Catalysed by HRAS-like suppressor 3: 137787817, 137790122, plaat1l.
Phosphatidylethanolamine <=> 1,2-Diacyl-sn-glycerol. Phosphatidylethanolamine + H2O <=> 1,2-Diacyl-sn-glycerol + Ethanolamine phosphate (R02052, EC 3.1.4.62). Catalysed by sphingomyelin synthase / ceramide phosphoethanolamine synthase / phosphatidylethanolamine phospholipase C: 137780169, sgms2b (137792048), sgms2a (137792852); ceramide phosphoethanolamine synthase / phosphatidylethanolamine phospholipase C: 137780234.
Phosphatidylethanolamine <=> Phosphatidyl-N-methylethanolamine. S-Adenosyl-L-methionine + Phosphatidylethanolamine <=> S-Adenosyl-L-homocysteine + Phosphatidyl-N-methylethanolamine (R02056, EC 2.1.1.17). Catalysed by phosphatidylethanolamine/phosphatidyl-N-methylethanolamine N-methyltransferase: pemt (137789569).
Phosphatidyl-N-methylethanolamine <=> Phosphatidyl-N-dimethylethanolamine. S-Adenosyl-L-methionine + Phosphatidyl-N-methylethanolamine <=> S-Adenosyl-L-homocysteine + Phosphatidyl-N-dimethylethanolamine (R03424, EC 2.1.1.71). Catalysed by phosphatidylethanolamine/phosphatidyl-N-methylethanolamine N-methyltransferase: pemt.
Phosphatidyl-N-dimethylethanolamine <=> Phosphatidylcholine. S-Adenosyl-L-methionine + Phosphatidyl-N-dimethylethanolamine <=> S-Adenosyl-L-homocysteine + Phosphatidylcholine (R01320, EC 2.1.1.71). Catalysed by phosphatidylethanolamine/phosphatidyl-N-methylethanolamine N-methyltransferase: pemt.
Phosphatidylethanolamine <=> 1,2-Diacyl-sn-glycerol. CDP-ethanolamine + 1,2-Diacyl-sn-glycerol <=> CMP + Phosphatidylethanolamine (R02057, EC 2.7.8.1). Catalysed by ethanolaminephosphotransferase: selenoi (137785751); choline/ethanolamine phosphotransferase: cept1b (137798858).
Phosphatidylserine <=> Phosphatidylethanolamine. Phosphatidylethanolamine + L-Serine <=> Phosphatidylserine + Ethanolamine (R07376, EC 2.7.8.29). Catalysed by phosphatidylserine synthase 2: ptdss2 (137804238).
ADP <=> ATP. ATP + NDP <=> ADP + Nucleoside triphosphate (R00331, EC 2.7.4.6). Catalysed by nucleoside-diphosphate kinase: nme4 (137786633); adenylate/nucleoside-diphosphate kinase: ak9 (137785832).
L-Ornithine <=> L-Glutamate 5-semialdehyde. L-Ornithine + 2-Oxoglutarate <=> L-Glutamate 5-semialdehyde + L-Glutamate (R00667, EC 2.6.1.13). Catalysed by ornithine--oxo-acid transaminase: oat (137789533).
L-Glutamate 5-semialdehyde <=> L-Glutamyl 5-phosphate. L-Glutamate 5-semialdehyde + Orthophosphate + NADP+ <=> L-Glutamyl 5-phosphate + NADPH + H+ (R03313, EC 1.2.1.41). Catalysed by delta-1-pyrroline-5-carboxylate synthetase: 137779698, aldh18a1.
L-Ornithine <=> Putrescine. L-Ornithine <=> Putrescine + CO2 (R00670, EC 4.1.1.17). Catalysed by ornithine decarboxylase: 137786412, 137786413, odc1 (137788015), 137801899.
N-Methylputrescine <=> 1-Methylpyrrolinium. N-Methylputrescine + Oxygen + H+ <=> 1-Methylpyrrolinium + Hydrogen peroxide + Ammonia (R04027, EC 1.4.3.21). Catalysed by primary-amine oxidase: 137786416, aoc2.
S-Adenosylmethioninamine + Putrescine <=> Spermidine. S-Adenosylmethioninamine + Putrescine <=> 5'-Methylthioadenosine + Spermidine (R01920, EC 2.5.1.16). Catalysed by spermidine synthase: srm (137800571).
sn-Glycerol 3-phosphate <=> Glycerone phosphate. sn-Glycerol 3-phosphate + FAD <=> Glycerone phosphate + FADH2 (R00848, EC 1.1.5.3). Catalysed by glycerol-3-phosphate dehydrogenase: gpd2 (137794127).
sn-Glycerol 3-phosphate <=> 1-Acyl-sn-glycerol 3-phosphate. sn-Glycerol 3-phosphate + Acyl-CoA <=> 1-Acyl-sn-glycerol 3-phosphate + CoA (R00851, EC 2.3.1.15). Catalysed by glycerol-3-phosphate O-acyltransferase 1/2: gpam (137789455), gpat2 (137805049).
D-Ribulose 5-phosphate <=> D-Xylulose 5-phosphate (R01529, EC 5.1.3.1). Catalysed by ribulose-phosphate 3-epimerase: rpe (137782877).
4-Hydroxy-3-polyprenylbenzoate <=> 3,4-Dihydroxy-5-polyprenylbenzoate. 4-Hydroxy-3-polyprenylbenzoate + 2 Reduced [2Fe-2S] ferredoxin + Oxygen + 2 H+ <=> 3,4-Dihydroxy-5-polyprenylbenzoate + 2 Oxidized [2Fe-2S] ferredoxin + H2O (R08770, EC 1.14.15.45). Catalysed by 4-hydroxy-3-polyprenylbenzoate 5-hydroxylase / 2-methoxy-6-polyprenylphenol 4-hydroxylase: coq6 (137787511).
3,4-Dihydroxy-5-polyprenylbenzoate <=> 3-Methoxy-4-hydroxy-5-polyprenylbenzoate. 3,4-Dihydroxy-5-polyprenylbenzoate + S-Adenosyl-L-methionine <=> 3-Methoxy-4-hydroxy-5-polyprenylbenzoate + S-Adenosyl-L-homocysteine (R08771, EC 2.1.1.114). Catalysed by polyprenyldihydroxybenzoate methyltransferase / 3-demethylubiquinol 3-O-methyltransferase: coq3 (137781540).
3-Methoxy-4-hydroxy-5-polyprenylbenzoate <=> 2-Polyprenyl-6-methoxyphenol. 3-Methoxy-4-hydroxy-5-polyprenylbenzoate <=> 2-Polyprenyl-6-methoxyphenol + CO2 (R08772, EC 4.1.1.130). Catalysed by 4-hydroxy-3-methoxy-5-polyprenylbenzoate decarboxylase: coq4 (137783977).
2-Polyprenyl-6-methoxyphenol <=> 2-Polyprenyl-6-methoxy-1,4-benzoquinone. 2-Polyprenyl-6-methoxyphenol + Oxygen <=> 2-Polyprenyl-6-methoxy-1,4-benzoquinone + H2O (R08773, EC 1.14.13.-). Catalysed by 4-hydroxy-3-polyprenylbenzoate 5-hydroxylase / 2-methoxy-6-polyprenylphenol 4-hydroxylase: coq6.
2-Polyprenyl-6-methoxy-1,4-benzoquinone <=> 2-Polyprenyl-3-methyl-6-methoxy-1,4-benzoquinone. 2-Polyprenyl-6-methoxy-1,4-benzoquinone + S-Adenosyl-L-methionine <=> 2-Polyprenyl-3-methyl-6-methoxy-1,4-benzoquinone + S-Adenosyl-L-homocysteine (R08774). Catalysed by 2-methoxy-6-polyprenyl-1,4-benzoquinol methylase: coq5.
2-Polyprenyl-3-methyl-5-hydroxy-6-methoxy-1,4-benzoquinone <=> Ubiquinone. 2-Polyprenyl-3-methyl-5-hydroxy-6-methoxy-1,4-benzoquinone + S-Adenosyl-L-methionine <=> Ubiquinone + S-Adenosyl-L-homocysteine (R08781, EC 2.1.1.64). Catalysed by polyprenyldihydroxybenzoate methyltransferase / 3-demethylubiquinol 3-O-methyltransferase: coq3.
2-Polyprenyl-3-methyl-6-methoxy-1,4-benzoquinone <=> 2-Polyprenyl-3-methyl-5-hydroxy-6-methoxy-1,4-benzoquinone. 2-Polyprenyl-3-methyl-6-methoxy-1,4-benzoquinone + NADH + Oxygen <=> 2-Polyprenyl-3-methyl-5-hydroxy-6-methoxy-1,4-benzoquinone + NAD+ + H2O (R13408, EC 1.14.13.253). Catalysed by 3-demethoxyubiquinone 3-hydroxylase (NADH): coq7 (137793134).
D-Fructose 6-phosphate <=> D-Fructose 1,6-bisphosphate. ATP + D-Fructose 6-phosphate <=> ADP + D-Fructose 1,6-bisphosphate (R00756, EC 2.7.1.11). Catalysed by 6-phosphofructokinase 1: 137779225, pfkla (137782648), pfkpa (137788465), pfkmb (137795872), pfkma (137800690).
D-Fructose 1,6-bisphosphate <=> Glycerone phosphate + D-Glyceraldehyde 3-phosphate (R01068, EC 4.1.2.13). Catalysed by fructose-bisphosphate aldolase, class I: aldob (137788542), aldoab (137789490), aldoca (137790304), 137799043, aldocb (137802251).
D-Glyceraldehyde 3-phosphate <=> Glycerone phosphate (R01015, EC 5.3.1.1). Catalysed by triosephosphate isomerase (TIM): tpi1b (137781582), 137784947.
D-Glyceraldehyde 3-phosphate <=> 3-Phospho-D-glyceroyl phosphate. D-Glyceraldehyde 3-phosphate + Orthophosphate + NAD+ <=> 3-Phospho-D-glyceroyl phosphate + NADH + H+ (R01061, EC 1.2.1.12). Catalysed by glyceraldehyde 3-phosphate dehydrogenase (phosphorylating): gapdh (137781741), 137784390; glyceraldehyde-3-phosphate dehydrogenase (phosphorylating), spermatogenic: gapdhs (137781751).
D-Glyceraldehyde 3-phosphate + D-Fructose 6-phosphate <=> D-Erythrose 4-phosphate + D-Xylulose 5-phosphate. D-Fructose 6-phosphate + D-Glyceraldehyde 3-phosphate <=> D-Erythrose 4-phosphate + D-Xylulose 5-phosphate (R01067, EC 2.2.1.1). Catalysed by transketolase: tkta (137796919), tktb (137799848), 137800356.
D-Glyceraldehyde 3-phosphate + Sedoheptulose 7-phosphate <=> D-Xylulose 5-phosphate + D-Ribose 5-phosphate. Sedoheptulose 7-phosphate + D-Glyceraldehyde 3-phosphate <=> D-Ribose 5-phosphate + D-Xylulose 5-phosphate (R01641, EC 2.2.1.1). Catalysed by transketolase: tkta, tktb, 137800356.
D-Ribose 5-phosphate <=> 5-Phospho-alpha-D-ribose 1-diphosphate. ATP + D-Ribose 5-phosphate <=> AMP + 5-Phospho-alpha-D-ribose 1-diphosphate (R01049, EC 2.7.6.1). Catalysed by ribose-phosphate pyrophosphokinase: 137794025.
D-Ribose 5-phosphate <=> D-Ribulose 5-phosphate (R01056, EC 5.3.1.6). Catalysed by ribose 5-phosphate isomerase A: rpia (137788199).
D-Glyceraldehyde 3-phosphate + Sedoheptulose 7-phosphate <=> D-Erythrose 4-phosphate + D-Fructose 6-phosphate. Sedoheptulose 7-phosphate + D-Glyceraldehyde 3-phosphate <=> D-Erythrose 4-phosphate + D-Fructose 6-phosphate (R08575, EC 2.2.1.2). Catalysed by transaldolase: taldo1 (137793965).
D-Fructose 6-phosphate <=> D-Fructose 1,6-bisphosphate. D-Fructose 1,6-bisphosphate + H2O <=> D-Fructose 6-phosphate + Orthophosphate (R00762, EC 3.1.3.11). Catalysed by fructose-1,6-bisphosphatase I: fbp2 (137779232), 137783627, fbp1a (137805254).
L-2-Aminoadipate <=> 2-Oxoadipate. L-2-Aminoadipate + 2-Oxoglutarate <=> 2-Oxoadipate + L-Glutamate (R01939, EC 2.6.1.39). Catalysed by kynurenine/2-aminoadipate aminotransferase: aadat (137792186).
2-Oxoadipate <=> Glutaryl-CoA. 2-Oxoadipate + CoA + NAD+ <=> Glutaryl-CoA + CO2 + NADH + H+ (R01933, EC 1.2.1.-). Catalysed by dihydrolipoyl dehydrogenase: dldh; 2-oxoglutarate dehydrogenase E2 component (dihydrolipoamide succinyltransferase): 137785906, dlst; 2-oxoadipate dehydrogenase E1 component: dhtkd1 (137803857).
Glutaryl-CoA <=> Crotonoyl-CoA. Glutaryl-CoA + Electron-transferring flavoprotein <=> Crotonoyl-CoA + Reduced electron-transferring flavoprotein + CO2 (R02488, EC 1.3.8.6). Catalysed by glutaryl-CoA dehydrogenase: 137786782, gcdha (137793246).
L-2-Aminoadipate 6-semialdehyde <=> N6-(L-1,3-Dicarboxypropyl)-L-lysine. N6-(L-1,3-Dicarboxypropyl)-L-lysine + NAD+ + H2O <=> L-Glutamate + L-2-Aminoadipate 6-semialdehyde + NADH + H+ (R02313, EC 1.5.1.9). Catalysed by alpha-aminoadipic semialdehyde synthase: aass (137803994).
N6-(L-1,3-Dicarboxypropyl)-L-lysine <=> L-Lysine. N6-(L-1,3-Dicarboxypropyl)-L-lysine + NADP+ + H2O <=> L-Lysine + 2-Oxoglutarate + NADPH + H+ (R00716, EC 1.5.1.8). Catalysed by alpha-aminoadipic semialdehyde synthase: aass.
L-2-Aminoadipate <=> L-2-Aminoadipate 6-semialdehyde. L-2-Aminoadipate 6-semialdehyde + NAD+ + H2O <=> L-2-Aminoadipate + NADH + H+ (R03102, EC 1.2.1.31). Catalysed by aldehyde dehydrogenase family 7 member A1: aldh7a1.
L-2-Aminoadipate <=> L-2-Aminoadipate 6-semialdehyde. L-2-Aminoadipate 6-semialdehyde + NADP+ + H2O <=> L-2-Aminoadipate + NADPH + H+ (R03103, EC 1.2.1.31). Catalysed by aldehyde dehydrogenase family 7 member A1: aldh7a1.
Cephalosporin C <=> (7R)-7-(5-Carboxy-5-oxopentanoyl)aminocephalosporinate. Cephalosporin C + H2O + Oxygen <=> (7R)-7-(5-Carboxy-5-oxopentanoyl)aminocephalosporinate + Ammonia + Hydrogen peroxide (R07400, EC 1.4.3.3). Catalysed by D-amino-acid oxidase: 137805474.
S-Adenosyl-L-methionine <=> S-Adenosylmethioninamine. S-Adenosyl-L-methionine + H+ <=> S-Adenosylmethioninamine + CO2 (R00178, EC 4.1.1.50). Catalysed by S-adenosylmethionine decarboxylase: amd1 (137785472).
L-Arginine <=> Urea + L-Ornithine. L-Arginine + H2O <=> L-Ornithine + Urea (R00551, EC 3.5.3.1). Catalysed by arginase: arg2 (137788104), arg1 (137801864).
L-Arginine <=> L-Citrulline. 2 L-Arginine + 4 Oxygen + 3 NADPH + 3 H+ <=> 2 Nitric oxide + 2 L-Citrulline + 3 NADP+ + 4 H2O (R00557, EC 1.14.13.39). Catalysed by nitric-oxide synthase, brain: nos1 (137805062).
Propanoyl-CoA <=> (S)-Methylmalonyl-CoA. ATP + Propanoyl-CoA + HCO3- <=> ADP + Orthophosphate + (S)-Methylmalonyl-CoA (R01859, EC 6.4.1.3). Catalysed by propionyl-CoA carboxylase alpha subunit: pcca (137780197); propionyl-CoA carboxylase beta subunit: pccb (137787389).
Isocitrate <=> 2-Oxoglutarate. Isocitrate + NAD+ <=> 2-Oxoglutarate + CO2 + NADH + H+ (R00709, EC 1.1.1.41). Catalysed by isocitrate dehydrogenase (NAD+): 137789293, idh3b (137796704), 137800315, idh3g (137801089), idh3a (137804001).
Isocitrate <=> Oxalosuccinate. Isocitrate + NADP+ <=> Oxalosuccinate + NADPH + H+ (R01899, EC 1.1.1.42). Catalysed by isocitrate dehydrogenase: idh1 (137782904), 137801244, idh2 (137804158).
Oxalosuccinate <=> 2-Oxoglutarate. Oxalosuccinate <=> 2-Oxoglutarate + CO2 (R00268, EC 1.1.1.42). Catalysed by isocitrate dehydrogenase: idh1, 137801244, idh2.
(S)-Malate <=> Fumarate. (S)-Malate <=> Fumarate + H2O (R01082, EC 4.2.1.2). Catalysed by fumarate hydratase, class II: fh (137794414).
D-Glucose 1-phosphate <=> alpha-D-Glucose 6-phosphate (R00959, EC 5.4.2.2). Catalysed by phosphoglucomutase: 137780727, pgm1 (137793447); phosphoglucomutase / phosphopentomutase: pgm2 (137794985).
alpha-D-Glucose 6-phosphate <=> beta-D-Glucose 6-phosphate (R02739, EC 5.3.1.9). Catalysed by glucose-6-phosphate isomerase: gpib (137786884), gpia (137799700).
beta-D-Glucose 6-phosphate <=> D-Glucono-1,5-lactone 6-phosphate. beta-D-Glucose 6-phosphate + NADP+ <=> D-Glucono-1,5-lactone 6-phosphate + NADPH + H+ (R02736, EC 1.1.1.363, 1.1.1.49). Catalysed by hexose-6-phosphate dehydrogenase: h6pd (137796477).
D-Glucono-1,5-lactone 6-phosphate <=> 6-Phospho-D-gluconate. D-Glucono-1,5-lactone 6-phosphate + H2O <=> 6-Phospho-D-gluconate (R02035, EC 3.1.1.31). Catalysed by 6-phosphogluconolactonase: pgls (137786806); hexose-6-phosphate dehydrogenase: h6pd.
6-Phospho-D-gluconate <=> D-Ribulose 5-phosphate. 6-Phospho-D-gluconate + NADP+ <=> D-Ribulose 5-phosphate + CO2 + NADPH + H+ (R01528, EC 1.1.1.44). Catalysed by 6-phosphogluconate dehydrogenase: pgd (137800342).
6-Phospho-D-gluconate <=> D-Ribulose 5-phosphate. 6-Phospho-D-gluconate + NAD+ <=> D-Ribulose 5-phosphate + CO2 + NADH + H+ (R10221, EC 1.1.1.343). Catalysed by 6-phosphogluconate dehydrogenase: pgd.
alpha-D-Glucose 6-phosphate <=> beta-D-Fructose 6-phosphate (R02740, EC 5.3.1.9). Catalysed by glucose-6-phosphate isomerase: gpib, gpia.
alpha-D-Glucose 6-phosphate <=> D-Fructose 6-phosphate (R13199, EC 5.3.1.9). Catalysed by glucose-6-phosphate isomerase: gpib, gpia.
D-Glucose 1-phosphate <=> D-Glucose 6-phosphate (R08639, EC 5.4.2.2). Catalysed by phosphoglucomutase: 137780727, pgm1.
D-Glucose 6-phosphate <=> D-Glucose. ATP + D-Glucose <=> ADP + D-Glucose 6-phosphate (R00299, EC 2.7.1.1, 2.7.1.2). Catalysed by hexokinase: 137791883, 137791969, 137798789, 137802220, hk2 (137805003); glucokinase: gck (137805312).
D-Glucono-1,5-lactone <=> D-Gluconic acid. D-Glucono-1,5-lactone + H2O <=> D-Gluconic acid (R01519, EC 3.1.1.17). Catalysed by gluconolactonase: rgn (137794099).
D-Gluconic acid <=> 6-Phospho-D-gluconate. ATP + D-Gluconic acid <=> ADP + 6-Phospho-D-gluconate (R01737, EC 2.7.1.12). Catalysed by gluconokinase: 137779071.
D-Glucose 6-phosphate <=> D-Glucose. D-Glucose 6-phosphate + H2O <=> D-Glucose + Orthophosphate (R00303, EC 3.1.3.9). Catalysed by glucose-6-phosphatase: g6pc3 (137789252), g6pc1a.2 (137789401).
D-Glucose 6-phosphate <=> D-Fructose 6-phosphate (R00771, EC 5.3.1.9). Catalysed by glucose-6-phosphate isomerase: gpib, gpia.
D-Glucose 6-phosphate <=> 1D-myo-Inositol 3-phosphate (R07324, EC 5.5.1.4). Catalysed by myo-inositol-1-phosphate synthase: 137802605.
Starch <=> D-Glucose 1-phosphate. Starch + Orthophosphate <=> Amylose + D-Glucose 1-phosphate (R02111, EC 2.4.1.1). Catalysed by glycogen phosphorylase: pygl (137787339), 137792065; glycogen debranching enzyme: agla (137803620).
Starch <=> Maltose + Dextrin. Starch <=> Dextrin + Maltose (R02112, EC 3.2.1.1). Catalysed by alpha-amylase: 137778915.
Maltodextrin <=> Maltose. Maltodextrin + H2O <=> Maltose (R11262, EC 3.2.1.1). Catalysed by alpha-amylase: 137778915.
alpha,alpha-Trehalose <=> D-Glucose. alpha,alpha-Trehalose + H2O <=> 2 D-Glucose (R00010, EC 3.2.1.28). Catalysed by alpha,alpha-trehalase: treh (137790563).
Succinate <=> Succinyl-CoA. GTP + Succinate + CoA <=> GDP + Orthophosphate + Succinyl-CoA (R00432, EC 6.2.1.4). Catalysed by succinyl-CoA synthetase alpha subunit: suclg1 (137793051); succinyl-CoA synthetase beta subunit: sucla2 (137782927), 137793819, suclg2 (137796299).
Succinate <=> Succinyl-CoA. ITP + Succinate + CoA <=> IDP + Orthophosphate + Succinyl-CoA (R00727, EC 6.2.1.4). Catalysed by succinyl-CoA synthetase alpha subunit: suclg1; succinyl-CoA synthetase beta subunit: sucla2, 137793819, suclg2.
Succinate <=> Fumarate. Quinone + Succinate <=> Hydroquinone + Fumarate (R02164, EC 1.3.5.1). Catalysed by succinate dehydrogenase (ubiquinone) flavoprotein subunit: sdha (137781512); succinate dehydrogenase (ubiquinone) iron-sulfur subunit: sdhb (137796950), 137800426; succinate dehydrogenase (ubiquinone) cytochrome b560 subunit: sdhc (137805187); succinate dehydrogenase (ubiquinone) membrane anchor subunit: 137790818.
L-Threonine <=> 2-Oxobutanoate. L-Threonine <=> 2-Oxobutanoate + Ammonia (R00996, EC 4.3.1.19). Catalysed by threonine dehydratase: 137779830; L-serine/L-threonine ammonia-lyase: sdsl, 137805240.
Fe-coproporphyrin III <=> Coproporphyrin III. Fe-coproporphyrin III + 2 H+ <=> Coproporphyrin III + Fe2+ (R11329, EC 4.99.1.9). Catalysed by protoporphyrin/coproporphyrin ferrochelatase: fech.
Aminofructose 6-phosphate <=> Iminoerythrose 4-phosphate. Aminofructose 6-phosphate + D-Ribose 5-phosphate <=> Iminoerythrose 4-phosphate + Sedoheptulose 7-phosphate (R06590, EC 2.2.1.1). Catalysed by transketolase: tkta, tktb, 137800356.
Cadaverine <=> 5-Aminopentanal. Cadaverine + H2O + Oxygen <=> 5-Aminopentanal + Ammonia + Hydrogen peroxide (R06740, EC 1.4.3.21). Catalysed by primary-amine oxidase: 137786416, aoc2.
AMP <=> ADP. ADP + H2O <=> AMP + Orthophosphate (R00122, EC 3.6.1.5). Catalysed by apyrase: entpd1, entpd3.
AMP <=> ADP. ATP + AMP <=> 2 ADP (R00127, EC 2.7.4.3). Catalysed by adenylate kinase: ak7b (137798626), 137803311; adenylate kinase: ak6 (137805401); adenylate/nucleoside-diphosphate kinase: ak9.
AMP <=> IMP. AMP + H2O <=> IMP + Ammonia (R00181, EC 3.5.4.6). Catalysed by AMP deaminase: ampd2a (137795901), ampd3a (137798979), ampd3b (137799769), ampd1 (137799947), ampd2b (137800335).
IMP <=> 1-(5'-Phosphoribosyl)-5-formamido-4-imidazolecarboxamide. IMP + H2O <=> 1-(5'-Phosphoribosyl)-5-formamido-4-imidazolecarboxamide (R01127, EC 3.5.4.10). Catalysed by phosphoribosylaminoimidazolecarboxamide formyltransferase / IMP cyclohydrolase: atic (137783652).
IMP <=> Xanthosine 5'-phosphate. IMP + NAD+ + H2O <=> Xanthosine 5'-phosphate + NADH + H+ (R01130, EC 1.1.1.205). Catalysed by IMP dehydrogenase: impdh1b (137791449), impdh2 (137800652), impdh1a (137804259).
Xanthosine 5'-phosphate <=> Xanthine. Xanthosine 5'-phosphate + Diphosphate <=> Xanthine + 5-Phospho-alpha-D-ribose 1-diphosphate (R02142, EC 2.4.2.8). Catalysed by hypoxanthine phosphoribosyltransferase: hprt1 (137795846), hprt1l (137803895).
Xanthosine 5'-phosphate <=> Xanthosine. Xanthosine 5'-phosphate + H2O <=> Xanthosine + Orthophosphate (R02719, EC 3.1.3.5). Catalysed by 5'-nucleotidase: 137787314; 5'-nucleotidase: nt5e (137801310).
Xanthosine <=> Xanthine. Xanthosine + Orthophosphate <=> Xanthine + alpha-D-Ribose 1-phosphate (R02297, EC 2.4.2.1). Catalysed by purine-nucleoside phosphorylase: pnp4b (137781450), pnp5a (137792236), pnp6 (137803623), pnp4a (137804895), pnp5b (137804983).
AMP <=> ADP. Nucleoside triphosphate + AMP <=> NDP + ADP (R00333, EC 2.7.4.10). Catalysed by nucleoside-triphosphate--adenylate kinase: ak3 (137783909).
L-Asparagine <=> L-Aspartate. L-Asparagine + H2O <=> L-Aspartate + Ammonia (R00485, EC 3.5.1.1). Catalysed by L-asparaginase / beta-aspartyl-peptidase: asrgl1 (137779983), si:dkey-103j14.5 (137780112).
Sulfate <=> Adenylyl sulfate. ATP + Sulfate <=> Diphosphate + Adenylyl sulfate (R00529, EC 2.7.7.4). Catalysed by 3'-phosphoadenosine 5'-phosphosulfate synthase: 137779737, papss1 (137792850).
L-Asparagine <=> L-Aspartate. ATP + L-Aspartate + L-Glutamine + H2O <=> AMP + Diphosphate + L-Asparagine + L-Glutamate (R00578, EC 6.3.5.4). Catalysed by asparagine synthase (glutamine-hydrolysing): asns (137785086).
N-Acetylornithine <=> L-Ornithine. N-Acetylornithine + H2O <=> Acetate + L-Ornithine (R00669, EC 3.5.1.14). Catalysed by aminoacylase: 137796971.
(S)-Lactate <=> Pyruvate. (S)-Lactate + NAD+ <=> Pyruvate + NADH + H+ (R00703, EC 1.1.1.27). Catalysed by L-lactate dehydrogenase: ldhba (137791436), ldhbb (137803790), ldha (137803868).
Ethanol <=> Acetaldehyde. Ethanol + NADP+ <=> Acetaldehyde + NADPH + H+ (R00746, EC 1.1.1.2). Catalysed by alcohol dehydrogenase (NADP+): akr1a1b (137793494), akr1a1a (137805136).
Ethanol <=> Acetaldehyde. Ethanol + NAD+ <=> Acetaldehyde + NADH + H+ (R00754, EC 1.1.1.1). Catalysed by S-(hydroxymethyl)glutathione dehydrogenase / alcohol dehydrogenase: 137787484, 137787534, 137787536, 137787545, 137788563, 137795929.
5-Phosphoribosylamine <=> 5-Phospho-alpha-D-ribose 1-diphosphate. 5-Phosphoribosylamine + Diphosphate + L-Glutamate <=> L-Glutamine + 5-Phospho-alpha-D-ribose 1-diphosphate + H2O (R01072, EC 2.4.2.14). Catalysed by amidophosphoribosyltransferase: ppat (137795374).
L-Leucine <=> 4-Methyl-2-oxopentanoate. L-Leucine + 2-Oxoglutarate <=> 4-Methyl-2-oxopentanoate + L-Glutamate (R01090, EC 2.6.1.42). Catalysed by branched-chain amino acid aminotransferase: bcat2, bcat1.
Butanoyl-CoA <=> Crotonoyl-CoA. Butanoyl-CoA + FAD <=> FADH2 + Crotonoyl-CoA (R01175, EC 1.3.3.6, 1.3.8.1, 1.3.8.7). Catalysed by acyl-CoA oxidase: acox3, acox1; butyryl-CoA dehydrogenase: acads (137783896); acyl-CoA dehydrogenase: acadm (137780741); short-chain 2-methylacyl-CoA dehydrogenase: acadsb (137789642).
alpha-D-Glucose <=> beta-D-Glucose (R01602, EC 5.1.3.3). Catalysed by aldose 1-epimerase: galm (137801924).
beta-D-Glucose <=> beta-D-Glucose 6-phosphate. ATP + beta-D-Glucose <=> ADP + beta-D-Glucose 6-phosphate (R01600, EC 2.7.1.1, 2.7.1.2). Catalysed by hexokinase: 137791883, 137791969, 137798789, 137802220, hk2; glucokinase: gck.
beta-D-Glucose <=> beta-D-Glucose 6-phosphate. beta-D-Glucose + ADP <=> beta-D-Glucose 6-phosphate + AMP (R09086, EC 2.7.1.147). Catalysed by ADP-dependent glucokinase: adpgk2 (137794559), adpgk (137804509).
alpha-D-Glucose <=> alpha-D-Glucose 6-phosphate. ATP + alpha-D-Glucose <=> ADP + alpha-D-Glucose 6-phosphate (R01786, EC 2.7.1.1, 2.7.1.2). Catalysed by hexokinase: 137791883, 137791969, 137798789, 137802220, hk2; glucokinase: gck.
(S)-3-Hydroxybutanoyl-CoA <=> Acetoacetyl-CoA. (S)-3-Hydroxybutanoyl-CoA + NAD+ <=> Acetoacetyl-CoA + NADH + H+ (R01975, EC 1.1.1.35). Catalysed by 3-hydroxyacyl-CoA dehydrogenase: hadh (137793026); enoyl-CoA hydratase / 3-hydroxyacyl-CoA dehydrogenase / 3,2-trans-enoyl-CoA isomerase: ehhadh (137782971).
2-Hexaprenyl-3-methyl-5-hydroxy-6-methoxy-1,4-benzoquinone <=> Ubiquinone-6. 2-Hexaprenyl-3-methyl-5-hydroxy-6-methoxy-1,4-benzoquinone + S-Adenosyl-L-methionine <=> Ubiquinone-6 + S-Adenosyl-L-homocysteine (R02175, EC 2.1.1.64). Catalysed by polyprenyldihydroxybenzoate methyltransferase / 3-demethylubiquinol 3-O-methyltransferase: coq3.
Bilirubin <=> Bilirubin beta-diglucuronide. 2 UDP-glucuronate + Bilirubin <=> 2 UDP + Bilirubin beta-diglucuronide (R02389, EC 2.4.1.17). Catalysed by glucuronosyltransferase: 137784776, ugt5g1 (137792166), 137799473.
Bilirubin beta-diglucuronide <=> D-Urobilinogen. Bilirubin beta-diglucuronide + 2 H2O + 3 Reduced acceptor <=> D-Urobilinogen + 2 D-Glucuronate + 3 Acceptor (R04979, EC 3.2.1.31). Catalysed by beta-glucuronidase: gusb (137803109).
Bilirubin <=> Biliverdin. Bilirubin + NAD+ <=> Biliverdin + NADH + H+ (R02391, EC 1.3.1.24). Catalysed by biliverdin reductase: blvra (137782052); biliverdin reductase / flavin reductase: blvrb (137790521), 137799596.
Bilirubin <=> Biliverdin. Bilirubin + NADP+ <=> Biliverdin + NADPH + H+ (R02393, EC 1.3.1.24). Catalysed by biliverdin reductase: blvra; biliverdin reductase / flavin reductase: blvrb, 137799596.
Prunasin <=> Mandelonitrile. Prunasin + H2O <=> Mandelonitrile + D-Glucose (R02558, EC 3.2.1.21). Catalysed by beta-glucosidase: gba3.
Long-chain acyl-CoA <=> Long-chain fatty acid. Long-chain acyl-CoA + H2O <=> Long-chain fatty acid + CoA (R09450, EC 3.1.2.2). Catalysed by acyl-coenzyme A thioesterase 7: acot7 (137801095).
Long-chain acyl-CoA <=> Long-chain alcohol. Long-chain acyl-CoA + 2 NADPH + 2 H+ <=> Long-chain alcohol + 2 NADP+ + CoA (R10104, EC 1.2.1.84). Catalysed by alcohol-forming fatty acyl-CoA reductase: 137791730, far1 (137803841).
Prunasin <=> Amygdalin. Prunasin + D-Glucose <=> Amygdalin + H2O (R02985, EC 3.2.1.21). Catalysed by beta-glucosidase: gba3.
(S)-3-Hydroxybutanoyl-CoA <=> Crotonoyl-CoA. (S)-3-Hydroxybutanoyl-CoA <=> Crotonoyl-CoA + H2O (R03026, EC 4.2.1.17). Catalysed by enoyl-CoA hydratase: echs1 (137780302); enoyl-CoA hydratase / 3-hydroxyacyl-CoA dehydrogenase / 3,2-trans-enoyl-CoA isomerase: ehhadh; enoyl-CoA hydratase / long-chain 3-hydroxyacyl-CoA dehydrogenase: hadhab (137788081).
(S)-2-Methylbutanoyl-CoA <=> 2-Methylbut-2-enoyl-CoA. (S)-2-Methylbutanoyl-CoA + Acceptor <=> 2-Methylbut-2-enoyl-CoA + Reduced acceptor (R03172, EC 1.3.8.1, 1.3.8.5, 1.3.8.7). Catalysed by butyryl-CoA dehydrogenase: acads; acyl-CoA dehydrogenase: acadm; short-chain 2-methylacyl-CoA dehydrogenase: acadsb.
Links (S)-2-Methylbutanoyl-CoA and CoA. (S)-2-Methylbutanoyl-CoA + Enzyme N6-(dihydrolipoyl)lysine <=> CoA + [Dihydrolipoyllysine-residue (2-methylpropanoyl)transferase] S-(2-methylbutanoyl)dihydrolipoyllysine (R03174, EC 2.3.1.168). Catalysed by 2-oxoisovalerate dehydrogenase E2 component (dihydrolipoyl transacylase): dbt (137795583).
Lathosterol <=> 5alpha-Cholest-8-en-3beta-ol (R03353, EC 5.3.3.5). Catalysed by cholestenol Delta-isomerase: ebp.
Calcidiol <=> Vitamin D3. Calcidiol + [Oxidized NADPH---hemoprotein reductase] + H2O <=> Vitamin D3 + [Reduced NADPH---hemoprotein reductase] + Oxygen (R03611, EC 1.14.14.24). Catalysed by vitamin D 25-hydroxylase: cyp2r1 (137798974).
5-Phosphoribosylamine <=> 5'-Phosphoribosylglycinamide. ATP + 5-Phosphoribosylamine + Glycine <=> ADP + Orthophosphate + 5'-Phosphoribosylglycinamide (R04144, EC 6.3.4.13). Catalysed by phosphoribosylamine--glycine ligase / phosphoribosylglycinamide formyltransferase / phosphoribosylformylglycinamidine cyclo-ligase: gart (137794212).
5'-Phosphoribosylglycinamide <=> 5'-Phosphoribosyl-N-formylglycinamide. 10-Formyltetrahydrofolate + 5'-Phosphoribosylglycinamide <=> Tetrahydrofolate + 5'-Phosphoribosyl-N-formylglycinamide (R04325, EC 2.1.2.2). Catalysed by phosphoribosylamine--glycine ligase / phosphoribosylglycinamide formyltransferase / phosphoribosylformylglycinamidine cyclo-ligase: gart.
5'-Phosphoribosyl-N-formylglycinamide <=> 2-(Formamido)-N1-(5'-phosphoribosyl)acetamidine. ATP + 5'-Phosphoribosyl-N-formylglycinamide + L-Glutamine + H2O <=> ADP + Orthophosphate + 2-(Formamido)-N1-(5'-phosphoribosyl)acetamidine + L-Glutamate (R04463, EC 6.3.5.3). Catalysed by phosphoribosylformylglycinamidine synthase: pfas (137795580).
2-(Formamido)-N1-(5'-phosphoribosyl)acetamidine <=> Aminoimidazole ribotide. ATP + 2-(Formamido)-N1-(5'-phosphoribosyl)acetamidine <=> ADP + Orthophosphate + Aminoimidazole ribotide (R04208, EC 6.3.3.1). Catalysed by phosphoribosylamine--glycine ligase / phosphoribosylglycinamide formyltransferase / phosphoribosylformylglycinamidine cyclo-ligase: gart.
1-(5'-Phosphoribosyl)-5-amino-4-(N-succinocarboxamide)-imidazole <=> 1-(5'-Phosphoribosyl)-5-amino-4-imidazolecarboxamide. 1-(5'-Phosphoribosyl)-5-amino-4-(N-succinocarboxamide)-imidazole <=> Fumarate + 1-(5'-Phosphoribosyl)-5-amino-4-imidazolecarboxamide (R04559, EC 4.3.2.2). Catalysed by adenylosuccinate lyase: adsl (137787190).
1-(5'-Phosphoribosyl)-5-amino-4-imidazolecarboxamide <=> 1-(5'-Phosphoribosyl)-5-formamido-4-imidazolecarboxamide. 10-Formyltetrahydrofolate + 1-(5'-Phosphoribosyl)-5-amino-4-imidazolecarboxamide <=> Tetrahydrofolate + 1-(5'-Phosphoribosyl)-5-formamido-4-imidazolecarboxamide (R04560, EC 2.1.2.3). Catalysed by phosphoribosylaminoimidazolecarboxamide formyltransferase / IMP cyclohydrolase: atic.
(2S,3S)-3-Hydroxy-2-methylbutanoyl-CoA <=> 2-Methylacetoacetyl-CoA. (2S,3S)-3-Hydroxy-2-methylbutanoyl-CoA + NAD+ <=> 2-Methylacetoacetyl-CoA + NADH + H+ (R04203, EC 1.1.1.178, 1.1.1.35). Catalysed by 3-hydroxyacyl-CoA dehydrogenase: hadh; enoyl-CoA hydratase / 3-hydroxyacyl-CoA dehydrogenase / 3,2-trans-enoyl-CoA isomerase: ehhadh; 3-hydroxyacyl-CoA dehydrogenase / 3-hydroxy-2-methylbutyryl-CoA dehydrogenase: hsd17b10 (137800515).
(2S,3S)-3-Hydroxy-2-methylbutanoyl-CoA <=> 2-Methylbut-2-enoyl-CoA. (2S,3S)-3-Hydroxy-2-methylbutanoyl-CoA <=> 2-Methylbut-2-enoyl-CoA + H2O (R04204, EC 4.2.1.17). Catalysed by enoyl-CoA hydratase: echs1; enoyl-CoA hydratase / 3-hydroxyacyl-CoA dehydrogenase / 3,2-trans-enoyl-CoA isomerase: ehhadh; enoyl-CoA hydratase / long-chain 3-hydroxyacyl-CoA dehydrogenase: hadhab.
Lathosterol <=> 7-Dehydrocholesterol. Lathosterol + 2 Ferrocytochrome b5 + Oxygen + 2 H+ <=> 7-Dehydrocholesterol + 2 Ferricytochrome b5 + 2 H2O (R07215, EC 1.14.19.20). Catalysed by Delta7-sterol 5-desaturase: sc5d, 137803815.
1,7-Dimethylxanthine <=> 5-Acetylamino-6-formylamino-3-methyluracil (R07940, EC 2.3.1.5). Catalysed by arylamine N-acetyltransferase: 137786917.
1,7-Dimethylxanthine <=> 1,7-Dimethyluric acid. 1,7-Dimethylxanthine + Oxygen + H2O <=> 1,7-Dimethyluric acid + Hydrogen peroxide (R07977, EC 1.17.3.2). Catalysed by xanthine dehydrogenase/oxidase: xdh (137793916).
alpha-D-Glucose <=> alpha-D-Glucose 6-phosphate. alpha-D-Glucose + ADP <=> alpha-D-Glucose 6-phosphate + AMP (R09085, EC 2.7.1.147). Catalysed by ADP-dependent glucokinase: adpgk2, adpgk.
Very-long-chain (3R)-3-hydroxyacyl-CoA <=> Very-long-chain 3-oxoacyl-CoA. Very-long-chain (3R)-3-hydroxyacyl-CoA + NADP+ <=> Very-long-chain 3-oxoacyl-CoA + NADPH + H+ (R10826, EC 1.1.1.330). Catalysed by 17beta-estradiol 17-dehydrogenase / very-long-chain 3-oxoacyl-CoA reductase: hsd17b12b (137782956), hsd17b12a (137799768), hsd20b2 (137802757).
Very-long-chain (3R)-3-hydroxyacyl-CoA <=> Very-long-chain trans-2,3-dehydroacyl-CoA. Very-long-chain (3R)-3-hydroxyacyl-CoA <=> Very-long-chain trans-2,3-dehydroacyl-CoA + H2O (R10827, EC 4.2.1.134). Catalysed by very-long-chain (3R)-3-hydroxyacyl-CoA dehydratase: 137782377, hacd1 (137788642), hacd4 (137792085), hacd2 (137803551), hacd3 (137804037).
Very-long-chain trans-2,3-dehydroacyl-CoA <=> Very-long-chain acyl-CoA. Very-long-chain acyl-CoA + NADP+ <=> Very-long-chain trans-2,3-dehydroacyl-CoA + NADPH + H+ (R10828, EC 1.3.1.93). Catalysed by very-long-chain enoyl-CoA reductase: tecra (137786212), tecrl2a (137788553), tecrb (137795151).
UDP-glucose <=> D-Glucose 1-phosphate. UDP-glucose + H2O <=> UMP + D-Glucose 1-phosphate (R00287, EC 3.6.1.9). Catalysed by ectonucleotide pyrophosphatase/phosphodiesterase family member 1/3: 137784556, enpp1 (137785533).
UDP-glucose <=> D-Glucose 1-phosphate. UTP + D-Glucose 1-phosphate <=> Diphosphate + UDP-glucose (R00289, EC 2.7.7.9). Catalysed by UTP--glucose-1-phosphate uridylyltransferase: ugp2b (137779459), 137798725.
UDP-glucose <=> Amylose. UDP-glucose + Amylose <=> UDP + Amylose (R00292, EC 2.4.1.11). Catalysed by glycogen synthase: gys1 (137786361), gys2 (137791655); glycogenin: 137787430, gyg1b (137789046), gyg2 (137794324).
D-Fructose <=> D-Fructose 6-phosphate. ATP + D-Fructose <=> ADP + D-Fructose 6-phosphate (R00760, EC 2.7.1.1). Catalysed by hexokinase: 137791883, 137791969, 137798789, 137802220, hk2.
Sucrose <=> D-Fructose. Sucrose + H2O <=> D-Fructose + D-Glucose (R00801, EC 3.2.1.20). Catalysed by maltase-glucoamylase: si (137790437); lysosomal alpha-glucosidase: gaa (137787170), gaa2 (137792876); neutral alpha-glucosidase C: ganc (137787607).
(S)-3-Methyl-2-oxopentanoic acid + Enzyme N6-(lipoyl)lysine <=> [Dihydrolipoyllysine-residue (2-methylpropanoyl)transferase] S-(2-methylbutanoyl)dihydrolipoyllysine + CO2 (R04225, EC 1.2.4.4). Catalysed by 2-oxoisovalerate dehydrogenase E1 component subunit alpha: bckdha (137790660); 2-oxoisovalerate dehydrogenase E1 component subunit beta: bckdhb (137781246).
Episterol + 2 Ferrocytochrome b5 + Oxygen + 2 H+ <=> 5,7,24(28)-Ergostatrienol + 2 Ferricytochrome b5 + 2 H2O (R07505). Catalysed by Delta7-sterol 5-desaturase: sc5d, 137803815.
Enzyme N6-(dihydrolipoyl)lysine + NAD+ <=> Enzyme N6-(lipoyl)lysine + NADH + H+ (R07618, EC 1.8.1.4). Catalysed by dihydrolipoyl dehydrogenase: dldh.

## Other genes on the map
pdhx (137804609): dihydrolipoamide dehydrogenase-binding protein of pyruvate dehydrogenase complex [K13997]
